Alanine and aspartate metabolism in Bacillus cereus AH187 (F4810/72)
Subsystem of AGORA 1.03 Bacillus cereus AH187 (F4810/72), a genome-scale metabolic model of Bacillus cereus AH187 (F4810/72). It holds 11 reactions and 33 genes.

1. Alanine dehydrogenase (EC 1.4.1.1)
   L-alanine + H2O + NAD+ <-> H+ + NADH + Ammonium + pyruvate  (cytosol)
   Genes: 6666666.58844.peg.947 or 6666666.58844.peg.4906

2. Alanine Racemase, EC 5.1.1.1
   L-alanine <-> D-alanine  (cytosol)
   Genes: 6666666.58844.peg.2358 or 6666666.58844.peg.568

3. D-alanine--D-alanine ligase (EC 6.3.2.4)
   2 D-alanine + ATP -> ADP + D-Alanyl-D-alanine + H+ + phosphate  (cytosol)
   Genes: 6666666.58844.peg.2847 or 6666666.58844.peg.561

4. D-Amino acid dehydrogenase, EC 1.4.99.1
   D-alanine + FAD + H2O -> FADH2 + Ammonium + pyruvate  (cytosol)
   Genes: 6666666.58844.peg.2957

5. Argininosuccinate Lyase, EC 4.3.2.1
   N(omega)-(L-Arginino)succinate <-> L-argininium(1+) + Fumarate  (cytosol)
   Genes: 6666666.58844.peg.3737 or 6666666.58844.peg.4917 or 6666666.58844.peg.612

6. argininosuccinate synthase, reversible
   L-aspartate(1-) + ATP + L-citrulline <-> AMP + N(omega)-(L-Arginino)succinate + H+ + Diphosphate  (cytosol)
   Genes: 6666666.58844.peg.4918

7. Asparagine Synthase (Glutamine-Hydrolysing), EC 6.3.5.4
   L-aspartate(1-) + ATP + L-glutamine + H2O -> AMP + L-asparagine + L-glutamate(1-) + H+ + Diphosphate  (cytosol)
   Genes: 6666666.58844.peg.1509 or 6666666.58844.peg.2063 or 6666666.58844.peg.2065 or 6666666.58844.peg.2542

8. L-Asparagine Amidohydrolase / Cyanoamino Acid Metabolism / Nitrogen Metabolism Ec:3.5.1.1 Ec:3.5.1.38
   L-asparagine + H2O -> L-aspartate(1-) + Ammonium  (cytosol)
   Genes: 6666666.58844.peg.1849 or 6666666.58844.peg.3338

9. asparagine synthetase, EC 6.3.1.1, 6.3.5.4
   L-aspartate(1-) + ATP + Ammonium -> AMP + L-asparagine + H+ + Diphosphate  (cytosol)
   Genes: 6666666.58844.peg.2108

10. L-aspartase, EC 4.3.1.1
   L-aspartate(1-) -> Fumarate + Ammonium  (cytosol)
   Genes: 6666666.58844.peg.2101 or 6666666.58844.peg.2112 or 6666666.58844.peg.3337 or 6666666.58844.peg.4014 or 6666666.58844.peg.963

11. Aspartate Transaminase, EC 2.6.1.1
   2-Oxoglutarate + L-aspartate(1-) <-> L-glutamate(1-) + Oxaloacetate  (cytosol)
   Genes: 6666666.58844.peg.1901 or 6666666.58844.peg.2266 or 6666666.58844.peg.2821 or 6666666.58844.peg.2846 or 6666666.58844.peg.2917 or 6666666.58844.peg.3271 or 6666666.58844.peg.3967 or 6666666.58844.peg.5174 or 6666666.58844.peg.5179 or 6666666.58844.peg.601